One subsystem of KBase model GCF_000328625.1, a genome-scale metabolic model of Halobacteroides halobius DSM 5150: 3 reactions and 3 genes.
The model file names no subsystems; reactions are grouped by the subsystem or pathway that their identifiers have in BiGG, VMH, KEGG or MetaCyc, so a group may be only a fragment of its pathway.

1. UDP-N-acetylmuramate:L-alanine ligase (ADP-forming), EC 6.3.2.8
   ATP + L-Alanine + UDP-MurNAc -> ADP + Phosphate + H+ + UDP-N-acetylmuramoyl-L-alanine  (cytosol)
   Genes: HALHA_RS07100

2. UDP-N-acetylmuramoyl-L-alanine:D-glutamate ligase(ADP-forming), EC 6.3.2.9
   ATP + D-Glutamate + UDP-N-acetylmuramoyl-L-alanine -> ADP + Phosphate + H+ + UDP-N-acetylmuramoyl-L-alanyl-D-glutamate  (cytosol)
   Genes: HALHA_RS08670

3. glutamate racemase, EC 5.1.1.3
   L-Glutamate <-> D-Glutamate  (cytosol)
   Genes: HALHA_RS02455

Genes: HALHA_RS07100, HALHA_RS08670, HALHA_RS02455

Subsystem: D-Glutamine and D-glutamate metabolism